Lactobacillus plantarum strain Nizo2494 (Tjmoutinho/Lactobacillus): Valine, leucine and isoleucine degradation
Organism: Lactiplantibacillus plantarum
3 reactions and 1 gene.
The model file names no subsystems; reactions are grouped by the subsystem or pathway that their identifiers have in BiGG, VMH, KEGG or MetaCyc, so a group may be only a fragment of its pathway.

1. L-Isoleucine:2-oxoglutarate aminotransferase (rxn01575_c), EC 2.6.1.42
   2-Oxoglutarate + L-Isoleucine <=> L-Glutamate + 3MOP  (cytosol)
   Genes: 1590_._205_._peg_._493

2. L-Valine:2-oxoglutarate aminotransferase (rxn00903_c), EC 2.6.1.42, 2.6.1.6
   2-Oxoglutarate + L-Valine <=> L-Glutamate + 3-Methyl-2-oxobutanoate  (cytosol)
   Genes: 1590_._205_._peg_._493

3. L-Leucine:2-oxoglutarate aminotransferase (rxn00806_c), EC 2.6.1.42, 2.6.1.6, 2.6.1.67
   2-Oxoglutarate + L-Leucine <=> L-Glutamate + 4MOP  (cytosol)
   Genes: 1590_._205_._peg_._493